Acetobacterium woodii DSM 1030 (klamt-lab/tkivui-metabolic-modeling): genome-scale metabolic model of Acetobacterium woodii DSM 1030
File Tkivui.sbml in the GitHub repository klamt-lab/tkivui-metabolic-modeling.

The model has 528 reactions, 495 metabolites and 11 genes. Metabolites by compartment: cytosol 400, periplasm 49, extracellular space 46.
The model file names no subsystems; reactions are grouped by the subsystem or pathway that their identifiers have in BiGG, VMH, KEGG or MetaCyc, so a group may be only a fragment of its pathway.

Subsystems (reactions, genes):
- Cofactor and Prosthetic Group Biosynthesis: 81, 0
- Exchange and demand reactions: 48, 0
- Reactions with no subsystem: 46, 5
- Transport, Outer Membrane Porin: 33, 0
- Transport: 26, 0
- Nucleotide Salvage Pathway: 24, 0
- Purine and Pyrimidine Biosynthesis: 21, 0
- Tyrosine, Tryptophan, and Phenylalanine Metabolism: 18, 0
- Cell Envelope Biosynthesis: 17, 0
- Valine, leucine, and isoleucine metabolism: 16, 0
- Inorganic Ion Transport and Metabolism: 14, 0
- Glycolysis / Gluconeogenesis: 14, 0
- Arginine and proline metabolism: 12, 0
- Transport, Inner Membrane: 12, 0
- Threonine and Lysine Metabolism: 12, 0
- Alternate Carbon Metabolism: 10, 0
- Methionine Metabolism: 10, 0
- Histidine metabolism: 10, 0
- Pentose phosphate pathway: 8, 0
- Membrane Lipid Metabolism: 7, 0
- Citric Acid Cycle: 7, 0
- Pyruvate metabolism: 6, 0
- Cysteine Metabolism: 6, 0
- Folate Metabolism: 6, 0
- Glycine and Serine Metabolism: 5, 0
- Transport, Outer Membrane: 4, 0
- pyruvate fermentation to butanoate: 4, 0
- Alanine and Aspartate Metabolism: 3, 0
- Butanoate metabolism: 3, 0
- Lipopolysaccharide Biosynthesis / Recycling: 3, 0
- Amino Acid Metabolism: 3, 0
- pyruvate fermentation to hexanol (engineered): 3, 0
- Exchange/demand reaction: 2, 0
- Glutamate metabolism: 2, 0
- Glyoxylate Metabolism: 2, 0
- Murein Biosynthesis: 2, 0
- Anaplerotic Reactions: 2, 0
- 1 2 Propanediol Catabolism: 2, 0
- pyruvate fermentation to butanol I: 2, 0
- Biomass and maintenance functions: 1, 0
- Nitrogen metabolism: 1, 0
- Transport, periplasmatic: 1, 0
- Iron uptake and metabolism: 1, 0
- Methylglyoxal Metabolism: 1, 0
- Sulfur metabolism: 1, 0
- TCA cycle: 1, 0
- Wood Ljungadhl Pathway: 1, 0
- Pyrimidine metabolism: 1, 0
- Cysteine and methionine metabolism: 1, 0
- Central Metabolism: 1, 0
- Alternate Carbon, Butanediol Metabolism: 1, 0
- Glyoxylate and dicarboxylate metabolism: 1, 0
- (R)- and (S)-3-hydroxybutanoate biosynthesis (engineered): 1, 0
- acetyl-CoA fermentation to butanoate II: 1, 0
- cannabinoid biosynthesis: 1, 0
- Galactose metabolism: 1, 2
- Peptidoglycan biosynthesis: 1, 0
- Pentose and glucuronate interconversions: 1, 2
- Fatty acid biosynthesis: 1, 2
- Photosynthesis: 1, 0
- Transport, extracellular: 1, 0

Biomass reaction Biomass synthesis: 1.108 UDP-N-acetylmuramate + 1.108 UDP-N-acetyl-D-glucosamine + 2.216 L-Alanine + 1.108 L-Glutamate + 1.108 Meso-2,6-Diaminoheptanedioate + 4.432 ATP C10H12N5O13P3 + 4.432 H2O => biomass peptidoglycan component + 1.108 D-Alanine + 1.108 UDP C9H11N2O12P2 + 1.108 UMP + 4.432 ADP C10H12N5O10P2 + 4.432 Phosphate

Biomass reaction Biomass synthesis: 0.5284 biomass protein component + 0.0655 biomass rna component + 0.026 biomass dna component + 0.1106 biomass teichoic acid component + 0.076 biomass lipid dna component + 0.1008 biomass peptidoglycan component + 0.0432 biomass carbohydrate component + 0.0495 biomass solute pool component => Biomass